iBT721_standlized (Lactobacillus_reuteri_MM41A_GEM): Nucleotide Salvage Pathway
Organism: Lactiplantibacillus plantarum WCFS1
53 reactions and 30 genes.
The model file names no subsystems; reactions are grouped by the subsystem or pathway that their identifiers have in BiGG, VMH, KEGG or MetaCyc, so a group may be only a fragment of its pathway.

reaction | equation | compartment | EC | gene rule | PMID
Adenosine deaminase | Adenosine + H2O + H+ → Inosine + Ammonium | cytosol | 3.5.4.4 | lp_0696 | -
Inosine hydrolase | H2O + Inosine → Hypoxanthine + D-Ribose | cytosol | 3.2.2.1, 3.2.2.2, 3.2.2.8 | lp_2591 or lp_2825 or lp_0363 | -
hypoxanthine phosphoribosyltransferase Hypoxanthine | Hypoxanthine + 5-Phospho-alpha-D-ribose 1-diphosphate → IMP + Diphosphate | cytosol | 2.4.2.8 | lp_0546 | -
purine nucleoside phosphorylase Inosine | Inosine + phosphate ⇌ Hypoxanthine + alpha-D-Ribose 1-phosphate | cytosol | 2.4.2.1, 2.4.2.15 | lp_0125 | -
purine nucleoside phosphorylase Deoxyinosine | Deoxyinosine + phosphate ⇌ 2-Deoxy-D-ribose 1-phosphate + Hypoxanthine | cytosol | 2.4.2.1, 2.4.2.4 | lp_0125 | -
purine nucleoside phosphatase deoxyuridine | Deoxyuridine + phosphate ⇌ 2-Deoxy-D-ribose 1-phosphate + Uracil | cytosol | 2.4.2.1, 2.4.2.2, 2.4.2.3 | lp_0125 | -
purine nucleoside phosphorylase Deoxyadenosine | Deoxyadenosine + phosphate ⇌ 2-Deoxy-D-ribose 1-phosphate + Adenine | cytosol | 2.4.2.1 | lp_0125 | -
purine nucleoside phosphorylase Deoxyguanosine | Deoxyguanosine + phosphate ⇌ 2-Deoxy-D-ribose 1-phosphate + Guanine | cytosol | 2.4.2.1, 2.4.2.4 | lp_0125 | -
guanine phosphoribosyltransferase | Guanine + 5-Phospho-alpha-D-ribose 1-diphosphate → GMP + Diphosphate | cytosol | 2.4.2.22, 2.4.2.7, 2.4.2.8 | lp_0546 | -
guanylate kinase GMPATP | ATP(4-) + GMP ⇌ ADP + GDP | cytosol | 2.7.4.8 | lp_1612 or lp_0866 | -
purine nucleoside phosphorylase Guanosine | Guanosine + phosphate ⇌ Guanine + alpha-D-Ribose 1-phosphate | cytosol | 2.4.2.1, 2.4.2.15 | lp_0125 | -
purine nucleoside phosphorylase Adenosine | Adenosine + phosphate ⇌ Adenine + alpha-D-Ribose 1-phosphate | cytosol | 2.4.2.1 | lp_0125 | -
adenine deaminase | Adenine + H2O + H+ → Hypoxanthine + Ammonium | cytosol | 3.5.4.2 | lp_3334 | -
adenine phosphoribosyltransferase | Adenine + 5-Phospho-alpha-D-ribose 1-diphosphate → AMP + Diphosphate | cytosol | 2.4.2.7, 2.4.2.8 | lp_2086 | -
purine nucleoside phosphorylase Xanthosine | phosphate + Xanthosine ⇌ alpha-D-Ribose 1-phosphate + Xanthine | cytosol | 2.4.2.-, 2.4.2.1 | lp_0125 | -
xanthine phosphoribosyltransferase | 5-Phospho-alpha-D-ribose 1-diphosphate + Xanthine → Diphosphate + Xanthosine 5'-phosphate | cytosol | 2.4.2.22, 2.4.2.8 | lp_1139 | -
uracil phosphoribosyltransferase | 5-Phospho-alpha-D-ribose 1-diphosphate + Uracil → Diphosphate + UMP | cytosol | 2.4.2.9 | lp_2374 | -
uridylate kinase UMP | ATP(4-) + UMP → ADP + UDP | cytosol | 2.7.4.14, 2.7.4.22, 2.7.4.4 | lp_2053 | -
adenylate kinase | AMP + ATP(4-) ⇌ 2 ADP | cytosol | 2.7.4.3 | lp_1058 | -
ADPribose diphosphatase | ADPribose + H2O → AMP + 2 H+ + alpha-D-Ribose 5-phosphate | cytosol | 3.6.1.13 | lp_1790 or lp_2762 or lp_2183 | -
Cytosine deaminase | Cytosine + H2O + H+ → Ammonium + Uracil | cytosol | 3.5.4.1 | lp_0696 | -
cytidine kinase ATP | ATP(4-) + Cytidine → ADP + CMP + H+ | cytosol | 2.7.1.213, 2.7.1.48 | lp_1562 | -
cytidine kinase GTP | Cytidine + GTP → CMP + GDP + H+ | cytosol | 2.7.1.213, 2.7.1.48 | lp_1562 | -
cytidylate kinase CMP | ATP(4-) + CMP ⇌ ADP + CDP | cytosol | 2.7.4.14, 2.7.4.25 | lp_1883 | -
nucleoside diphosphate kinase ATPCDP | ATP(4-) + CDP ⇌ ADP + CTP | cytosol | 2.7.4.6 | lp_0242 | -
ribonucleoside triphosphate reductase CTP | CTP + Reduced thioredoxin → dCTP + H2O + Oxidized thioredoxin | cytosol | 1.17.4.2 | lp_2673 or lp_2932 | -
nucleoside diphosphate kinase ATPdCDP | ATP(4-) + dCDP ⇌ ADP + dCTP | cytosol | 2.7.4.6 | lp_0242 | -
ribonucleoside diphosphate reductase CDP | CDP + Reduced thioredoxin → dCDP + H2O + Oxidized thioredoxin | cytosol | 1.17.4.1 | lp_0692 and lp_0693 | -
cytidylate kinase dCMP | ATP(4-) + dCMP ⇌ ADP + dCDP | cytosol | 2.7.4.13, 2.7.4.14, 2.7.4.25 | lp_1883 | -
deoxyuridine kinase ATPDeoxyuridine | ATP(4-) + Deoxyuridine → ADP + dUMP + H+ | cytosol | 2.7.1.145, 2.7.1.21 | lp_2379 | -
thymidylate synthase | dUMP + 5,10-Methylenetetrahydrofolate → 7,8-Dihydrofolate + dTMP | cytosol | 2.1.1.45 | lp_1870 | -
dTMP kinase | ATP(4-) + dTMP ⇌ ADP + dTDP | cytosol | 2.7.4.12, 2.7.4.13, 2.7.4.9 | lp_0703 | -
nucleoside diphosphate kinase ATPdTDP | ATP(4-) + dTDP ⇌ ADP + dTTP | cytosol | 2.7.4.6 | lp_0242 | -
uridylate kinase dUMP | ATP(4-) + dUMP → ADP + dUDP | cytosol | 2.7.4.13, 2.7.4.4, 2.7.4.9 | lp_2053 | -
nucleoside diphosphate kinase ATPdUDP | ATP(4-) + dUDP ⇌ ADP + dUTP | cytosol | 2.7.4.6 | lp_0242 | -
dUTP diphosphatase | dUTP + H2O → dUMP + H+ + Diphosphate | cytosol | 3.6.1.-, 3.6.1.23, 3.6.1.9 | lp_0604 | -
nucleoside diphosphate kinase ATPGDP | ATP(4-) + GDP ⇌ ADP + GTP | cytosol | 2.7.4.6 | lp_0242 | -
nucleoside diphosphate kinase ATPUDP | ATP(4-) + UDP ⇌ ADP + UTP | cytosol | 2.7.4.6 | lp_0242 | -
ribonucleoside triphosphate reductase UTP | Reduced thioredoxin + UTP → dUTP + H2O + Oxidized thioredoxin | cytosol | 1.17.4.2 | lp_2673 or lp_2932 | -
nicotinate nucleotide adenylyltransferase | ATP(4-) + H+ + Nicotinate D-ribonucleotide → Deamino-NAD+ + Diphosphate | cytosol | 2.7.7.1, 2.7.7.18 | lp_1530 | -
3 5 cyclic nucleotide phosphodiesterase | cAMP + H2O → AMP + H+ | cytosol | 3.1.4.17, 3.1.4.53 | lp_3251 | -
3 5 cyclic nucleotide phosphodiesterase | 3,5-cyclic GMP(1-) + H2O → GMP + H+ | cytosol | 3.1.4.17, 3.1.4.35 | lp_3251 | -
ribonucleoside diphosphate reductase ADP | ADP + Reduced thioredoxin → dADP + H2O + Oxidized thioredoxin | cytosol | 1.17.4.1 | lp_0692 and lp_0693 | -
nucleoside diphosphate kinase ATPdADP | ATP(4-) + dADP ⇌ ADP + dATP | cytosol | 2.7.4.6 | lp_0242 | -
ribonucleoside diphosphate reductase GDP | GDP + Reduced thioredoxin → dGDP + H2O + Oxidized thioredoxin | cytosol | 1.17.4.1 | lp_0692 and lp_0693 | -
nucleoside diphosphate kinase ATPdGDP | ATP(4-) + dGDP ⇌ ADP + dGTP | cytosol | 2.7.4.6 | lp_0242 | -
ribonucleoside diphosphate reductase UDP | Reduced thioredoxin + UDP → dUDP + H2O + Oxidized thioredoxin | cytosol | 1.17.4.1 | lp_0692 and lp_0693 | -
ribonucleoside triphosphate reductase ATP | ATP(4-) + Reduced thioredoxin → dATP + H2O + Oxidized thioredoxin | cytosol | 1.17.4.2 | lp_2673 or lp_2932 | -
ribonucleoside triphosphate reductase GTP | GTP + Reduced thioredoxin → dGTP + H2O + Oxidized thioredoxin | cytosol | 1.17.4.2 | lp_2673 or lp_2932 | -
thymidine kinase ATPthymidine | ATP(4-) + Thymidine → ADP + dTMP + H+ | cytosol | 2.7.1.145, 2.7.1.21 | lp_2379 | -
uridine kinase ATPUridine | ATP(4-) + Uridine → ADP + H+ + UMP | cytosol | 2.7.1.213, 2.7.1.48 | lp_1562 | -
uridine kinase GTPUridine | GTP + Uridine → GDP + H+ + UMP | cytosol | 2.7.1.48 | lp_1562 | -
Xanthosine hydrolase | H2O + Xanthosine → D-Ribose + Xanthine | cytosol | 3.2.2.1 | lp_2591 or lp_2825 or lp_0363 | -